Generated by homology with MetaCyc database (JunGeng/Microbiota-D3): glycerol degradation to butanol
Organism: Ruminococcus bromii
6 reactions and 7 genes.

reaction | equation | compartment | EC | gene rule | PMID
GAPOXNPHOSPHN-RXN: glyceraldehyde-3-phosphate dehydrogenase;NAD-dependent glyceraldehyde-3-phosphate dehydrogenase;NAD+-dependent glyceraldehyde-3-phosphate dehydrogenase;glyceraldehyde 3-phosphate dehydrogenase | D-glyceraldehyde 3-phosphate + NAD+ + phosphate <-> 3-phospho-D-glyceroyl-phosphate + NADH + H+ | system | 1.2.1.12 | WP_092977873.1 | -
PHOSGLYPHOS-RXN: phosphoglycerate kinase;3-phosphoglycerate kinase | ATP + 3-phospho-D-glycerate <-> ADP + 3-phospho-D-glyceroyl-phosphate | system | 2.7.2.3 | WP_092973851.1 | -
3PGAREARR-RXN: 2,3-bisphosphoglycerate-independent phosphoglycerate mutase;2,3-bisphosphoglycerate-dependent phosphoglycerate mutase;cofactor-independent phosphoglycerate mutase | 2-phospho-D-glycerate <-> 3-phospho-D-glycerate | system | 5.4.2.12 | WP_092973747.1 or WP_092973842.1 | -
2PGADEHYDRAT-RXN: enolase;phosphoglycerate enolase;phosphopyruvate hydratase | 2-phospho-D-glycerate <-> phosphoenolpyruvate + H2O | system | 4.2.1.11 | WP_092974938.1 | -
PEPDEPHOS-RXN: pyruvate kinase | ADP + phosphoenolpyruvate + H+ -> ATP + pyruvate | system | 2.7.1.40 | WP_092978010.1 | -
TRIOSEPISOMERIZATION-RXN: triose phosphate isomerase;D-glyceraldehyde-3-phosphate aldose-ketose-isomerase;triosephosphate isomerase;triose-phosphate isomerase | D-glyceraldehyde 3-phosphate <-> glycerone phosphate | system | 5.3.1.1 | WP_092973848.1 or WP_092973851.1 | -